Published model STM_v1_0: Arginine and proline metabolism
Organism: Salmonella enterica subsp. enterica serovar Typhimurium str. LT2
45 reactions and 40 genes.
The model file names no subsystems; reactions are grouped by the subsystem or pathway that their identifiers have in BiGG, VMH, KEGG or MetaCyc, so a group may be only a fragment of its pathway.

1. acetylornithine deacetylase (ACODA), EC 3.5.1.14, 3.5.1.16
   N2-Acetyl-L-ornithine + H2O -> Acetate + Ornithine  (cytosol)
   Genes: argE

2. Ornithine Decarboxylase (ORNDC), EC 4.1.1.17
   H + Ornithine -> CO2 + Putrescine  (cytosol)
   Genes: speC or speF

3. Putrescine Transaminase (PTRCTA), EC 2.6.1.29, 2.6.1.82
   2-Oxoglutarate + Putrescine -> 4-Aminobutanal + L-Glutamate  (cytosol)
   Genes: oat

4. Aminobutyraldehyde dehydrogenase (ABUTD), EC 1.2.1.-, 1.2.1.19, 1.2.1.3
   4-Aminobutanal + H2O + Nicotinamide-adenine-dinucleotide -> 4-Aminobutanoate + 2 H + Nicotinamide-adenine-dinucleotide--reduced  (cytosol)
   Genes: ydcW

5. 4 aminobutyrate transaminase (ABTA), EC 2.6.1.19
   4-Aminobutanoate + 2-Oxoglutarate -> L-Glutamate + Succinic-semialdehyde  (cytosol)
   Genes: gabT

6. N acetylglutamate synthase (ACGS), EC 2.3.1.1
   Acetyl-CoA + L-Glutamate -> N-Acetyl-L-glutamate + Coenzyme-A + H  (cytosol)
   Genes: argA

7. acetylglutamate kinase (ACGK), EC 2.7.2.8
   N-Acetyl-L-glutamate + ATP -> N-Acetyl-L-glutamyl-5-phosphate + ADP  (cytosol)
   Genes: argB

8. N acetyl g glutamyl phosphate reductase (AGPR), EC 1.2.1.38
   N-Acetyl-L-glutamate-5-semialdehyde + Nicotinamide-adenine-dinucleotide-phosphate + Phosphate <-> N-Acetyl-L-glutamyl-5-phosphate + H + Nicotinamide-adenine-dinucleotide-phosphate--reduced  (cytosol)
   Genes: argC

9. glutamate 5 semialdehyde dehydrogenase (G5SD), EC 1.2.1.41
   L-Glutamate-5-phosphate + H + Nicotinamide-adenine-dinucleotide-phosphate--reduced -> L-Glutamate-5-semialdehyde + Nicotinamide-adenine-dinucleotide-phosphate + Phosphate  (cytosol)
   Genes: proA

10. L glutamate 5 semialdehyde dehydratase spontaneous (G5SADs)
   L-Glutamate-5-semialdehyde -> 1-Pyrroline-5-carboxylate + H2O + H  (cytosol)
   Genes: none (spontaneous)

11. 1 pyrroline 5 carboxylate dehydrogenase (P5CD), EC 1.2.1.88, 1.5.1.12
   1-Pyrroline-5-carboxylate + 2 H2O + Nicotinamide-adenine-dinucleotide -> L-Glutamate + H + Nicotinamide-adenine-dinucleotide--reduced  (cytosol)
   Genes: putA

12. acetylornithine transaminase (ACOTA), EC 2.6.1.11
   N2-Acetyl-L-ornithine + 2-Oxoglutarate <-> N-Acetyl-L-glutamate-5-semialdehyde + L-Glutamate  (cytosol)
   Genes: argD or astC

13. N acetylornithine deacetylase (NACODA)
   N-Acetyl-L-glutamate-5-semialdehyde + H2O -> Acetate + L-Glutamate-5-semialdehyde  (cytosol)
   Genes: argE

14. glutamate 5 kinase (GLU5K), EC 2.7.2.11
   ATP + L-Glutamate -> ADP + L-Glutamate-5-phosphate  (cytosol)
   Genes: proB

15. 2 keto 4 methylthiobutyrate transamination (UNK3), EC 2.6.1.5, 2.6.1.57
   2-keto-4-methylthiobutyrate + L-Glutamate -> 2-Oxoglutarate + L-Methionine  (cytosol)
   Genes: tyrB

16. Succinylornithine transaminase (SOTA), EC 2.6.1.81
   2-Oxoglutarate + N2-Succinyl-L-ornithine -> L-Glutamate + N2-Succinyl-L-glutamate-5-semialdehyde  (cytosol)
   Genes: astC

17. Succinylglutamic semialdehyde dehydrogenase (SGSAD), EC 1.2.1.71
   H2O + Nicotinamide-adenine-dinucleotide + N2-Succinyl-L-glutamate-5-semialdehyde -> 2 H + Nicotinamide-adenine-dinucleotide--reduced + N2-Succinyl-L-glutamate  (cytosol)
   Genes: astD

18. Succinylglutamate desuccinylase (SGDS), EC 3.5.1.96
   H2O + N2-Succinyl-L-glutamate -> L-Glutamate + Succinate  (cytosol)
   Genes: astE

19. pyrroline 5 carboxylate reductase (P5CR), EC 1.5.1.2
   1-Pyrroline-5-carboxylate + 2 H + Nicotinamide-adenine-dinucleotide-phosphate--reduced -> Nicotinamide-adenine-dinucleotide-phosphate + L-Proline  (cytosol)
   Genes: proC

20. succinate semialdehyde dehydrogenase NADP (SSALy), EC 1.2.1.16, 1.2.1.79
   H2O + Nicotinamide-adenine-dinucleotide-phosphate + Succinic-semialdehyde -> 2 H + Nicotinamide-adenine-dinucleotide-phosphate--reduced + Succinate  (cytosol)
   Genes: gabD

21. Proline dehydrogenase (PROD2), EC 1.5.-.-, 1.5.99.8
   Flavin-adenine-dinucleotide-oxidized + L-Proline -> 1-Pyrroline-5-carboxylate + Flavin-adenine-dinucleotide-reduced + H  (cytosol)
   Genes: putA

22. succinate semialdehyde dehydrogenase NAD (SSALx), EC 1.2.1.16, 1.2.1.24
   H2O + Nicotinamide-adenine-dinucleotide + Succinic-semialdehyde -> 2 H + Nicotinamide-adenine-dinucleotide--reduced + Succinate  (cytosol)

23. spermidine synthase (SPMS), EC 2.5.1.16
   S-Adenosylmethioninamine + Putrescine -> 5-Methylthioadenosine + H + Spermidine  (cytosol)
   Genes: speE

24. methylthioadenosine nucleosidase (MTAN), EC 3.2.2.16, 3.2.2.9
   5-Methylthioadenosine + H2O -> 5-Methylthio-D-ribose + Adenine  (cytosol)
   Genes: pfs

25. 5 methylthioribose kinase (MTRK), EC 2.7.1.100
   5-Methylthio-D-ribose + ATP -> 5-Methylthio-5-deoxy-D-ribose-1-phosphate + ADP + H  (cytosol)

26. 5 methylthioribose 1 phosphate isomerase (MTRI), EC 5.3.1.23
   5-Methylthio-5-deoxy-D-ribose-1-phosphate <-> 5-Methylthio-5-deoxy-D-ribulose-1-phosphate  (cytosol)

27. 5 Methylthio 5 deoxy D ribulose 1 phosphate dehydratase (MDRPD), EC 4.2.1.109
   5-Methylthio-5-deoxy-D-ribulose-1-phosphate -> 2-3-diketo-5-methylthio-1-phosphopentane + H2O  (cytosol)

28. 2 3 diketo 5 methylthio 1 phosphopentane degradation reaction (DKMPPD)
   2-3-diketo-5-methylthio-1-phosphopentane + H2O + O2 -> 2-keto-4-methylthiobutyrate + Formate + 2 H + Phosphate  (cytosol)

29. 2 3 diketo 5 methylthio 1 phosphopentane degradation reaction (DKMPPD3)
   2-3-diketo-5-methylthio-1-phosphopentane + 3 H2O + 2 Nicotinamide-adenine-dinucleotide -> 2-keto-4-methylthiobutyrate + Formate + 4 H + 2 Nicotinamide-adenine-dinucleotide--reduced + Phosphate  (cytosol)

30. Glutathionylspermidine synthetase (GSPMDS), EC 6.3.1.8, 6.3.1.9
   ATP + Reduced-glutathione + Spermidine -> ADP + Glutathionylspermidine + H + Phosphate  (cytosol)
   Genes: gsp

31. Glutathionylspermidine amidase (GSPMDA), EC 3.5.1.-, 3.5.1.78
   Glutathionylspermidine + H2O -> Reduced-glutathione + Spermidine  (cytosol)
   Genes: gsp

32. Spermidine acetyltransferase (SPMDAT1), EC 2.3.1.57
   Acetyl-CoA + Spermidine -> N1-Acetylspermidine + Coenzyme-A + H  (cytosol)
   Genes: speG

33. Spermidine acetyltransferase N8 (SPMDAT2), EC 2.3.1.57, 2.6.1.29
   Acetyl-CoA + Spermidine -> Coenzyme-A + H + N8-Acetylspermidine  (cytosol)
   Genes: speG

34. ornithine carbamoyltransferase (OCBT), EC 2.1.3.3
   Carbamoyl-phosphate + Ornithine <-> L-Citrulline + H + Phosphate  (cytosol)
   Genes: argI or STM4465

35. argininosuccinate synthase (ARGSS), EC 6.3.4.5
   L-Aspartate + ATP + L-Citrulline -> AMP + N-omega--L-Arginino-succinate + H + Diphosphate  (cytosol)
   Genes: STM3290.S

36. argininosuccinate lyase (ARGSL), EC 4.3.2.1
   N-omega--L-Arginino-succinate <-> L-Arginine + Fumarate  (cytosol)
   Genes: argH

37. arginine decarboxylase (ARGDC), EC 4.1.1.19
   L-Arginine + H -> Agmatine + CO2  (cytosol)
   Genes: adi or speA

38. agmatinase (AGMT), EC 3.5.3.11
   Agmatine + H2O -> Putrescine + Urea  (cytosol)
   Genes: speB

39. Arginine succinyltransferase (AST), EC 2.3.1.109
   L-Arginine + Succinyl-CoA -> Coenzyme-A + H + N2-Succinyl-L-arginine  (cytosol)
   Genes: astA

40. Succinylarginine dihydrolase (SADH), EC 3.5.3.23
   2 H2O + 2 H + N2-Succinyl-L-arginine -> CO2 + 2 Ammonium + N2-Succinyl-L-ornithine  (cytosol)
   Genes: astB

41. Arginine deiminase (ARGDA)
   L-Arginine + H2O -> L-Citrulline + Ammonium  (cytosol)
   Genes: STM4467

42. adenosylmethionine decarboxylase (ADMDC), EC 4.1.1.50
   S-Adenosyl-L-methionine + H -> S-Adenosylmethioninamine + CO2  (cytosol)
   Genes: speD

43. aminopeptidase pro gly (AMPTASEPG)
   H2O + L-Prolinylglycine -> Glycine + L-Proline  (cytosol)
   Genes: pepB or pepA or pepD or pepN

44. arginine decarboxylase (ARGDCpp), EC 4.1.1.19
   L-Arginine + H -> Agmatine + CO2  (periplasm)
   Genes: speA

45. carbamoyl phosphate synthase glutamine hydrolysing (CBPS), EC 6.3.5.5
   2 ATP + L-Glutamine + H2O + Bicarbonate -> 2 ADP + Carbamoyl-phosphate + L-Glutamate + 2 H + Phosphate  (cytosol)
   Genes: carA and carB